KBase model GCF_000973505.1: Porphyrin and chlorophyll metabolism
Organism: Blochmannia endosymbiont of Polyrhachis (Hedomyrma) turneri
17 reactions and 4 genes.
The model file names no subsystems; reactions are grouped by the subsystem or pathway that their identifiers have in BiGG, VMH, KEGG or MetaCyc, so a group may be only a fragment of its pathway.

1. L-Glutamate:tRNA(Glu) ligase (AMP-forming), EC 6.1.1.17, 6.1.1.24
   ATP + L-Glutamate + tRNA-Glu => PPi + AMP + H+ + L-Glutamyl-tRNA-Glu  (cytosol)
   Genes: BTURN675_RS02480

2. Nicotinate-nucleotide:dimethylbenzimidazole phospho-D-ribosyltransferase, EC 2.4.2.21
   Nicotinate ribonucleotide + Dimethylbenzimidazole => H+ + Niacin + alpha-Ribazole 5'-phosphate  (cytosol)

3. alpha-ribazole 5-phosphate phosphatase, EC 3.1.3.73
   H2O + alpha-Ribazole 5'-phosphate => Phosphate + alpha-Ribazole  (cytosol)

4. Adenosylcobalamin 5'-phosphate synthase, EC 2.7.8.26
   alpha-Ribazole + Adenosylcobinamide-GDP => H+ + GMP + Calomide  (cytosol)

5. S-Adenosyl-L-methionine:uroporphyrin-III C-methyltransferase, EC 1.3.1.76
   NAD + Precorrin 2 => NADH + 2 H+ + Sirohydrochlorin  (cytosol)

6. S-Adenosyl-L-methionine:uroporphyrin-III C-methyltransferase, EC 4.99.1.4
   Sirohydrochlorin + Fe2+ => 2 H+ + Siroheme  (cytosol)

7. ATP:cobinamide Cobeta-adenosyltransferase, EC 2.5.1.17
   ATP + H+ + Cobinamide => Triphosphate + Adenosyl cobinamide  (cytosol)

8. Adenosyl cobinamide kinase, EC 2.7.1.156
   ATP + Adenosyl cobinamide => ADP + H+ + Adenosyl cobinamide phosphate  (cytosol)

9. Adenosyl cobinamide phosphate guanyltransferase, EC 2.7.7.62
   GTP + Adenosyl cobinamide phosphate => PPi + H+ + Adenosylcobinamide-GDP  (cytosol)

10. 5-aminolevulinate hydro-lyase (adding 5-aminolevulinate and cyclizing; porphobilinogen-forming), EC 4.2.1.24
   2 5-Aminolevulinate => 2 H2O + H+ + Porphobilinogen  (cytosol)

11. porphobilinogen:(4-[2-carboxyethyl]-3-[carboxymethyl]pyrrol-2-yl)methyltransferase (hydrolysing), EC 2.5.1.61, 4.3.1.8
   H2O + 4 Porphobilinogen => 4 NH3 + Hydroxymethylbilane  (cytosol)
   Genes: BTURN675_RS02875

12. Hydroxymethylbilane hydro-lyase(cyclizing), EC 4.2.1.75
   Hydroxymethylbilane <=> H2O + UroporphyrinogenIII  (cytosol)
   Genes: BTURN675_RS02880

13. Uroporphyrinogen-III carboxy-lyase, EC 4.1.1.37
   4 H+ + UroporphyrinogenIII => 4 CO2 + CoproporphyrinogenIII  (cytosol)

14. Protoporphyrinogen-IX:oxygen oxidoreductase, EC 1.3.3.4
   3 O2 + 2 ProtoporphyrinogenIX => 6 H2O + 2 Protoporphyrin  (cytosol)

15. protoheme ferro-lyase (protoporphyrin-forming), EC 4.99.1.1
   Protoporphyrin + Fe2+ => Heme + 2 H+  (cytosol)

16. protoheme IX farnesyltransferase, EC 2.5.1.-
   H2O + Heme + Farnesyldiphosphate <=> PPi + H+ + hemeO  (cytosol)
   Genes: BTURN675_RS01130

17. Fe(II):oxygen oxidoreductase, EC 1.16.3.1
   2 H2O + 4 fe3 => O2 + 4 H+ + 4 Fe2+  (cytosol)

Genes: BTURN675_RS02875, BTURN675_RS02880, BTURN675_RS02480, BTURN675_RS01130